A KEGG organism pathway
Organism: Paraburkholderia sp. PGU19 (Prokaryotes > Bacteria > Betaproteobacteria > Burkholderiales)
Derived from the reference map by orthology, which does not show that the pathway is active here.
Only part of this genome's gene assignments is listed here.

Genes:
* ppk (PPGU19_010490): polyphosphate kinase [K00937; EC 2.7.4.1]
* rho (PPGU19_018950): transcription termination factor Rho [K03628]
* groL_1 (PPGU19_026610): chaperonin GroEL [K04077; EC 5.6.1.7]
* cpn60 (PPGU19_100820): chaperonin GroEL [K04077; EC 5.6.1.7]

Name of this pathway: RNA degradation - Paraburkholderia sp. PGU19
KEGG pathway papg03018
Class: Genetic Information Processing > Folding, sorting and degradation

The correct processing, quality control and turnover of cellular RNA molecules are critical to many aspects in the expression of genetic information. In eukaryotes, two major pathways of mRNA decay exist and both pathways are initiated by poly(A) shortening of the mRNA. In the 5' to 3' pathway, this is followed by decapping which then permits the 5' to 3' exonucleolytic degradation of transcripts. In the 3' to 5' pathway, the exosome, a large multisubunit complex, plays a key role. The exosome exists in archaeal cells, too. In bacteria, endoribonuclease E, a key enzyme involved in RNA decay and processing, organizes a protein complex called degradosome. RNase E or R interacts with the phosphate-dependent exoribonuclease polynucleotide phosphorylase, DEAD-box helicases, and additional factors in the RNA-degrading complex.
